One subsystem of Model Exported from COBRA Toolbox (hongzhonglu/yeast_GEM_multi_omics_analysis), a genome-scale metabolic model of Saccharomyces cerevisiae S288C: 3 reactions and 2 genes.

- ATP + CoA + itaconate <-> ADP + itaconyl-CoA + phosphate in the cytoplasm. itaconate-CoA ligase (ADP-forming), encoded by LSC2 and LSC1.
- cis-aconitate <-> trans-aconitate in the cytoplasm. spontaneous cis-aconitate(3-) to trans-aconitate, no gene assigned.
- cis-aconitate <-> trans-aconitate in the cytoplasm. spontaneous cis-aconitate(3-) to trans-aconitate, no gene assigned.

Subsystem: C5-branched dibasic acid metabolism